seed.pwy117 in an organism or community that the file does not name
Subsystem of Bacillota_E_sp_3 (MetabioinfomicsLab/Sanguineti_2025_code), a genome-scale metabolic model of an organism or community that the file does not name. It holds 3 reactions and 3 genes.

1. D-glucosamine-6-phosphate aminohydrolase (ketol isomerizing), EC 3.5.99.6, 5.3.1.10
   H2O + D-Glucosamine phosphate → NH3 + D-fructose-6-phosphate  (cytosol)
   Genes: mca_mca_bin_173119_contig_130364_1292_570

2. D-4-Hydroxy-2-oxoglutarate glyoxylate-lyase, EC 4.1.1.3, 7.2.4.2, 4.1.1.112
   (2R)-2-hydroxy-4-oxopentanedioate ⇌ Pyruvate + Glyoxalate  (cytosol)
   Genes: mca_mca_bin_173119_contig_171993_5045_6154 or mca_mca_bin_173119_contig_95829_1366_197

3. D-glucosamine-6-phosphate aminohydrolase (ketol isomerizing), EC 3.5.99.6, 5.3.1.10
   H2O + D-Glucosamine phosphate → NH3 + 6-O-phosphonato-beta-D-fructofuranose  (cytosol)
   Genes: mca_mca_bin_173119_contig_130364_1292_570

Genes: mca_mca_bin_173119_contig_130364_1292_570, mca_mca_bin_173119_contig_171993_5045_6154, mca_mca_bin_173119_contig_95829_1366_197